One subsystem of AGORA2 Streptococcus pneumoniae GA43264, a genome-scale metabolic model of Streptococcus pneumoniae GA43264, version 2.01: 15 reactions and 18 genes.

1. acetaldehyde dehydrogenase (acetylating), EC 1.2.1.10
   Acetaldehyde + CoA + NAD+ <-> Acetyl-CoA + H+ + NADH  (cytosol)
   Genes: CN16_RS13120

2. Acetyl-CoA:carbon-dioxide ligase (ADP-forming), EC 6.4.1.2
   Acetyl-CoA + Carboxybiotin-carboxyl-carrier protein -> Holocarboxylase (biotin covalent bound to Lys residue of apoC) + Malonyl-CoA  (cytosol)
   Genes: CN16_RS05355 and CN16_RS05350

3. phosphotransacetylase, EC 2.3.1.8
   Acetyl-CoA + phosphate <-> Acetyl phosphate + CoA  (cytosol)
   Genes: CN16_RS08855

4. acetate kinase, EC 2.7.2.1
   Acetate + ATP <-> Acetyl phosphate + ADP  (cytosol)
   Genes: CN16_RS13205

5. alcohol dehydrogenase (glycerol), EC 1.1.1.1
   D-Glyceraldehyde + H+ + NADH <-> Glycerol + NAD+  (cytosol)
   Genes: CN16_RS04700 or CN16_RS13120 or CN16_RS12260

6. Lactaldehyde Dehydrogenase, EC 1.2.1.22
   H2O + (S)-lactaldehyde + NAD+ -> 2 H+ + L-lactate + NADH  (cytosol)
   Genes: CN16_RS13895

7. L-Lactate dehydrogenase, irreversible
   2 Ferricytochrome c + L-lactate -> 2 Ferrocytochrome C + 2 H+ + Pyruvate  (cytosol)
   Genes: CN16_RS09340

8. pyruvate formate lyase, EC 2.3.1.54
   CoA + Pyruvate -> Acetyl-CoA + Formate  (cytosol)
   Genes: (CN16_RS04540 or CN16_RS05525) or (CN16_RS12850 or CN16_RS04510)

9. pyruvate oxidase, EC 1.2.3.3
   H+ + O2 + phosphate + Pyruvate -> Acetyl phosphate + CO2 + Hydrogen peroxide  (cytosol)
   Genes: CN16_RS06695

10. L-Lactate dehydrogenase (ubiquinone), EC 1.1.2.3
   L-lactate + Ubiquinone-8 -> Pyruvate + Ubiquinol-8  (cytosol)
   Genes: CN16_RS09340

11. L-Lactate dehydrogenase (menaquinone), EC 1.1.2.3
   L-lactate + Menaquinone 8 -> Menaquinol 8 + Pyruvate  (cytosol)
   Genes: CN16_RS09340

12. phosphoenolpyruvate carboxylase, reversible, EC 4.1.1.31
   H+ + Oxaloacetate + phosphate <-> CO2 + H2O + Phosphoenolpyruvate  (cytosol)
   Genes: CN16_RS08680

13. Dihydroxyacetone phosphotransferase, EC 2.7.1.121
   glycerone + Phosphoenolpyruvate -> Dihydroxyacetone phosphate + Pyruvate  (cytosol)
   Genes: CN16_RS09145 or CN16_RS09145

14. Hydroxyacylglutathione Hydrolase, EC 3.1.2.6
   H2O + (R)-S-lactoylglutathionate(1-) -> Reduced glutathione + H+ + D-lactate  (cytosol)
   Genes: CN16_RS11285

15. Lactoylglutathione Lyase, EC 4.4.1.5
   Reduced glutathione + methylglyoxal -> (R)-S-lactoylglutathionate(1-)  (cytosol)
   Genes: CN16_RS08115

Genes: CN16_RS13120, CN16_RS05355, CN16_RS05350, CN16_RS13205, CN16_RS04700, CN16_RS12260, CN16_RS09145, CN16_RS11285, CN16_RS13895, CN16_RS08115, CN16_RS09340, CN16_RS04540, CN16_RS05525, CN16_RS12850, CN16_RS04510, CN16_RS08680, CN16_RS08855, CN16_RS06695

Subsystem: Pyruvate metabolism